A KEGG organism pathway
Organism: Hyperoodon ampullatus (northern bottlenose whale)
Genes are placed on KEGG's reference pathway by orthology. The organism may not use every step.
Only part of this genome's gene assignments is listed here.

## Reaction sequence 1 (genes listed for only part of it)
1) D-Mannose => D-Mannose 6-phosphate. ATP + D-Mannose <=> ADP + D-Mannose 6-phosphate (R01326, EC 2.7.1.1). Catalysed by hexokinase: HK3 (307051896), HK1 (307058749), HKDC1 (307058764), HK2 (307064279).
2) D-Mannose 6-phosphate <=> D-Mannose 1-phosphate (R01818, EC 5.4.2.8). Catalysed by phosphomannomutase: PMM1 (307060003), PMM2 (307063902).
3) D-Mannose 1-phosphate => GDP-mannose. Reaction R00885.

## Reaction sequence 2 (genes listed for only part of it)
1) alpha-D-Glucose => alpha-D-Glucose 6-phosphate. ATP + alpha-D-Glucose <=> ADP + alpha-D-Glucose 6-phosphate (R01786, EC 2.7.1.1). Catalysed by hexokinase: HK3, HK1, HKDC1, HK2.
2) alpha-D-Glucose 6-phosphate => D-Glucose 1-phosphate. D-Glucose 1-phosphate <=> alpha-D-Glucose 6-phosphate (R00959, EC 5.4.2.2). Catalysed by phosphoglucomutase: PGM1 (307048355).
3) D-Glucose 1-phosphate => UDP-glucose. Reaction R00289.

## Further reactions
* UDP-N-acetyl-alpha-D-glucosamine => N-Acetyl-D-mannosamine. UDP-N-acetyl-alpha-D-glucosamine + H2O <=> N-Acetyl-D-mannosamine + UDP (R00414, EC 3.2.1.183). Catalysed by bifunctional UDP-N-acetylglucosamine 2-epimerase / N-acetylmannosamine kinase: GNE (307055120).
* N-Acetyl-D-mannosamine => N-Acetyl-D-mannosamine 6-phosphate. ATP + N-Acetyl-D-mannosamine <=> ADP + N-Acetyl-D-mannosamine 6-phosphate (R02705, EC 2.7.1.60). Catalysed by bifunctional UDP-N-acetylglucosamine 2-epimerase / N-acetylmannosamine kinase: GNE.
* CMP-N-acetylneuraminate <=> CMP-N-glycoloylneuraminate. CMP-N-acetylneuraminate + 2 Ferrocytochrome b5 + Oxygen + 2 H+ <=> CMP-N-glycoloylneuraminate + 2 Ferricytochrome b5 + H2O (R01115, EC 1.14.18.2). Catalysed by CMP-N-acetylneuraminate monooxygenase: LOC307059006 (307059006).
* N-Acetyl-alpha-D-glucosamine 1-phosphate => UDP-N-acetyl-alpha-D-glucosamine. UTP + N-Acetyl-alpha-D-glucosamine 1-phosphate <=> Diphosphate + UDP-N-acetyl-alpha-D-glucosamine (R00416, EC 2.7.7.23). Catalysed by UDP-N-acetylglucosamine/UDP-N-acetylgalactosamine diphosphorylase: UAP1 (307047977), UAP1L1 (307054636).
* GDP-mannose => GDP-4-dehydro-6-deoxy-D-mannose. GDP-mannose <=> GDP-4-dehydro-6-deoxy-D-mannose + H2O (R00888, EC 4.2.1.47). Catalysed by GDPmannose 4,6-dehydratase: GMDS (307059770).
* N-Acetyl-alpha-D-galactosamine 1-phosphate => UDP-N-acetyl-D-galactosamine. UTP + N-Acetyl-alpha-D-galactosamine 1-phosphate <=> Diphosphate + UDP-N-acetyl-D-galactosamine (R10183, EC 2.7.7.83). Catalysed by UDP-N-acetylglucosamine/UDP-N-acetylgalactosamine diphosphorylase: UAP1, UAP1L1.
* UDP-glucose => UDP-glucuronate. UDP-glucose + H2O + 2 NAD+ <=> UDP-glucuronate + 2 NADH + 2 H+ (R00286, EC 1.1.1.22). Catalysed by UDPglucose 6-dehydrogenase: UGDH (307047749).
* UDP-glucose <=> UDP-alpha-D-galactose (R00291, EC 5.1.3.2). Catalysed by UDP-glucose 4-epimerase: GALE (307047768).
* L-Fucose 1-phosphate => GDP-L-fucose. GTP + L-Fucose 1-phosphate <=> Diphosphate + GDP-L-fucose (R01951, EC 2.7.7.30). Catalysed by fucose-1-phosphate guanylyltransferase: FPGT (307070162).
* D-Fructose => D-Fructose 6-phosphate. ATP + D-Fructose <=> ADP + D-Fructose 6-phosphate (R00760, EC 2.7.1.1). Catalysed by hexokinase: HK3, HK1, HKDC1, HK2.
* D-Glucosamine => D-Glucosamine 6-phosphate. ATP + D-Glucosamine <=> ADP + D-Glucosamine 6-phosphate (R01961, EC 2.7.1.1). Catalysed by hexokinase: HK3, HK1, HKDC1, HK2.

The pathway described above: Biosynthesis of nucleotide sugars - Hyperoodon ampullatus (northern bottlenose whale)
KEGG pathway hamp01250
Class: Pathway map

## Modules complete in this genome
* UDP-GlcNAc biosynthesis, GlcNAc => UDP-GlcNAc (M01003)
* GDP-Man biosynthesis, Man => GDP-Man (M01015)
* GDP-Man biosynthesis, Fru-6P => GDP-Man (M01000)
